# Cardiolipin Biosynthesis CL(14:0/14:1(9Z)/14:1(9Z)/22:0) (SMP0096311, PW097334)

Organism: Drosophila melanogaster
Category: Metabolite Pathway / Metabolic

## Description
Cardiolipin (CL) is an important component of the inner mitochondrial membrane where it constitutes about 20% of the total lipid composition. It is essential for the optimal function of numerous enzymes that are involved in mitochondrial energy metabolism (Wikipedia). Cardiolipin biosynthesis occurs mainly in the mitochondria, but there also exists an alternative synthesis route for CDP-diacylglycerol that takes place in the endoplasmic reticulum. This second route may supplement this pathway. All membrane-localized enzymes are coloured dark green in the image. First, dihydroxyacetone phosphate (or glycerone phosphate) from glycolysis is used by the cytosolic enzyme glycerol-3-phosphate dehydrogenase [NAD(+)] to synthesize sn-glycerol 3-phosphate. Second, the mitochondrial outer membrane enzyme glycerol-3-phosphate acyltransferase esterifies an acyl-group to the sn-1 position of sn-glycerol 3-phosphate to form 1-acyl-sn-glycerol 3-phosphate (lysophosphatidic acid or LPA). Third, the enzyme 1-acyl-sn-glycerol-3-phosphate acyltransferase converts LPA into phosphatidic acid (PA or 1,2-diacyl-sn-glycerol 3-phosphate) by esterifying an acyl-group to the sn-2 position of the glycerol backbone. PA is then transferred to the inner mitochondrial membrane to continue cardiolipin synthesis. Fourth, magnesium-dependent phosphatidate cytidylyltransferase catalyzes the conversion of PA into CDP-diacylglycerol. Fifth, CDP-diacylglycerol--glycerol-3-phosphate 3-phosphatidyltransferase synthesizes phosphatidylglycerophosphate (PGP). Sixth, phosphatidylglycerophosphatase and protein-tyrosine phosphatase dephosphorylates PGP to form phosphatidylglycerol (PG). Last, cardiolipin synthase catalyzes the synthesis of cardiolipin by transferring a phosphatidyl group from a second CDP-diacylglycerol to PG. It requires a divalent metal cation cofactor.

## Proteins
Phosphatidate cytidylyltransferase (CdsA-RA, B6IDT4); BcDNA.GH07066 (mino, Q9Y137); 1-acyl-sn-glycerol-3-phosphate acyltransferase (Agpat1, Q9VYJ4); Glycerol-3-phosphate dehydrogenase [NAD(+)], cytoplasmic (Gpdh, Q9VML0); CDP-diacylglycerol--glycerol-3-phosphate 3-phosphatidyltransferase (PL D, Q9VE36); Phosphatidylglycerophosphatase and protein-tyrosine phosphatase 1 (PTPMT1, Q9VCI6); Probable cardiolipin synthase (CMP-forming) (CLS, Q9VBN4)

## Metabolites
CDP-DG(14:0/14:1(9Z)); CDP-DG(14:1(9Z)/22:0); CL(14:0/14:1(9Z)/14:1(9Z)/22:0); Coenzyme A; Cytidine monophosphate; Cytidine triphosphate; Dihydroxyacetone phosphate; Glycerol 3-phosphate; Hydrogen Ion; LPA(14:0/0:0); Myristoleoyl-CoA; NAD; NADH; PA(14:0/14:1(9Z)); PG(14:0/14:1(9Z)); PGP(14:0/14:1(9Z)); Phosphate; Pyrophosphate; Tetradecanoyl-CoA; Water

## Reactions
1. NADH + Dihydroxyacetone phosphate + Hydrogen Ion => NAD + Glycerol 3-phosphate; enzyme: Glycerol-3-phosphate dehydrogenase [NAD(+)], cytoplasmic (Gpdh)
2. Tetradecanoyl-CoA + Glycerol 3-phosphate => Coenzyme A + LPA(14:0/0:0); enzyme: BcDNA.GH07066 (mino)
3. LPA(14:0/0:0) + Myristoleoyl-CoA => Coenzyme A + PA(14:0/14:1(9Z)); enzyme: 1-acyl-sn-glycerol-3-phosphate acyltransferase (Agpat1)
4. Transport: PA(14:0/14:1(9Z)) [Mitochondrial Outer Membrane] => PA(14:0/14:1(9Z)) [Mitochondrial Inner Membrane]
5. PA(14:0/14:1(9Z)) + Cytidine triphosphate => CDP-DG(14:0/14:1(9Z)) + Pyrophosphate; enzyme: Phosphatidate cytidylyltransferase (CdsA-RA); EC 2.7.7.41
6. CDP-DG(14:0/14:1(9Z)) + Glycerol 3-phosphate => Cytidine monophosphate + PGP(14:0/14:1(9Z)); enzyme: CDP-diacylglycerol--glycerol-3-phosphate 3-phosphatidyltransferase (PL D); EC 2.7.8.5
7. Water + PGP(14:0/14:1(9Z)) => PG(14:0/14:1(9Z)) + Phosphate; enzyme: Phosphatidylglycerophosphatase and protein-tyrosine phosphatase 1 (PTPMT1)
8. PG(14:0/14:1(9Z)) + CDP-DG(14:1(9Z)/22:0) => Cytidine monophosphate + CL(14:0/14:1(9Z)/14:1(9Z)/22:0); enzyme: Probable cardiolipin synthase (CMP-forming) (CLS)

## Linked pathways
Glycolysis via Dihydroxyacetone phosphate

## References
PMID 21676256, PMID 22409430, PMID 21985965, PMID 10731132, PMID 12537568, PMID 12537572